modelSCE_BGL (edkerk/pcSecYeastSpecies): Reactions with no subsystem (part 54 of 132)
Organism: Saccharomyces cerevisiae S288C
21256 reactions and 874 genes.

10292. r_YPR159W_SP_degradation
   27 H2O + 27 ATP + YPR159W_sp => 27 H+ + 27 phosphate + L-glutamate + L-methionine + 27 ADP + 2 L-aspartate + L-glycine + L-arginine + 3 L-asparagine + 2 L-serine + L-histidine + L-proline + 4 L-threonine + 3 L-leucine + L-phenylalanine  (cytoplasm)

10293. r_YPR191W_subunit_degradation
   478 H2O + 478 ATP + YPR191W_subunit => 478 H+ + 478 phosphate + 21 L-glutamate + 2 L-methionine + 35 L-alanine + 9 L-glutamine + 478 ADP + 25 L-aspartate + 20 L-glycine + 16 L-arginine + 18 L-asparagine + 32 L-serine + L-cysteine + 3 L-histidine + 12 L-isoleucine + 12 L-proline + 19 L-threonine + 15 L-tyrosine + 47 L-leucine + 31 L-lysine + 18 L-phenylalanine + 33 L-valine  (cytoplasm)

10294. sec_SRC_complex_formation
   YDR292C_folding + YKL154W_folding => sec_SRC_complex  (endoplasmic reticulum membrane)

10295. sec_SEC61C_complex_formation
   YER087C_B_folding + YLR378C_folding + YDR086C_folding => sec_SEC61C_complex  (endoplasmic reticulum membrane)

10296. sec_SSH1C_complex_formation
   YDR086C_folding + YER019C_A_folding + YBR283C_folding => sec_SSH1C_complex  (endoplasmic reticulum membrane)

10297. sec_SPC_complex_formation
   YIR022W_folding + YJR010C_A_folding + YML055W_folding + YLR066W_folding => sec_SPC_complex  (endoplasmic reticulum membrane)

10298. sec_Get1_Get2_complex_formation
   2 YGL020C_folding + 2 YER083C_folding => sec_Get1_Get2_complex  (endoplasmic reticulum membrane)

10299. sec_GPIR_complex_formation
   2 YLR088W_folding + 2 YDR331W_folding + 2 YHR188C_folding + 2 YDR434W_folding + 2 YLR459W_folding => sec_GPIR_complex  (endoplasmic reticulum membrane)

10300. sec_Bst1p_complex_formation
   YFL025C_folding => sec_Bst1p_complex  (endoplasmic reticulum membrane)

10301. sec_Per1p_complex_formation
   YCR044C_folding => sec_Per1p_complex  (endoplasmic reticulum membrane)

10302. sec_Gup1p_complex_formation
   YGL084C_folding => sec_Gup1p_complex  (endoplasmic reticulum membrane)

10303. sec_Cwh43p_Gpi7p_Mcd4p_complex_formation
   YKL165C_folding + YJL062W_folding + YCR017C_folding => sec_Cwh43p_Gpi7p_Mcd4p_complex  (endoplasmic reticulum membrane)

10304. sec_Ted1p_complex_formation
   YIL039W_folding => sec_Ted1p_complex  (endoplasmic reticulum membrane)

10305. sec_Pmt2p_Pmt5p_Pmt1p_Pmt6p_Pmt4p_Pmt3p_complex_formation
   YAL023C_folding + YDL095W_folding + YDL093W_folding + YJR143C_folding + YOR321W_folding + YGR199W_folding => sec_Pmt2p_Pmt5p_Pmt1p_Pmt6p_Pmt4p_Pmt3p_complex  (endoplasmic reticulum membrane)

10306. sec_Cwh41p_complex_formation
   YGL027C_folding => sec_Cwh41p_complex  (endoplasmic reticulum membrane)

10307. sec_Mns1p_complex_formation
   YJR131W_folding => sec_Mns1p_complex  (endoplasmic reticulum membrane)

10308. sec_Cue1p_Ubc6p_Ubc7p_Yos9p_Hrd1p_Hrd3p_Der1p_Usa1p_complex_formation
   YMR264W_folding + YMR022W_folding + 2 YDR057W_folding + YLR207W_folding + 2 YOL013C_folding + YER100W_folding + YBR201W_folding + YML029W_folding => sec_Cue1p_Ubc6p_Ubc7p_Yos9p_Hrd1p_Hrd3p_Der1p_Usa1p_complex  (endoplasmic reticulum membrane)

10309. sec_Cue1p_Ubc6p_Ubc7p_Doa10p_complex_formation
   YMR264W_folding + YMR022W_folding + YER100W_folding + YIL030C_folding => sec_Cue1p_Ubc6p_Ubc7p_Doa10p_complex  (endoplasmic reticulum membrane)

10310. sec_Cue1p_Ubc6p_Ubc7p_Hrd1p_Hrd3p_Der1p_complex_formation
   YMR264W_folding + YMR022W_folding + YLR207W_folding + 2 YOL013C_folding + YER100W_folding + YBR201W_folding => sec_Cue1p_Ubc6p_Ubc7p_Hrd1p_Hrd3p_Der1p_complex  (endoplasmic reticulum membrane)

10311. sec_Mnn1p_complex_formation
   YER001W_folding => sec_Mnn1p_complex  (Golgi membrane)

10312. YAL007C ERAD misfold sec Kar2p complex (YAL007C_misfold_ERAD_sec_Kar2p_complex)
   5 H2O + 5 ATP + YAL007C => 5 H+ + 5 phosphate + 5 ADP + YAL007C_misf  (endoplasmic reticulum)

10313. YAL007C_ERAD2B
   YAL007C_misf => YAL007C_misf_G1  (endoplasmic reticulum)

10314. YAL007C_ER no real function3 (YAL007C_ERAD3B)
   YAL007C_misf_G1 => YAL007C_misf_G2  (endoplasmic reticulum)

10315. YAL007C_ER no real function4 (YAL007C_ERAD4B)
   YAL007C_misf_G2 => YAL007C_misf_G3  (endoplasmic reticulum)

10316. YAL007C_GPImisfoldII (YAL007C_ERAD5B)
   YAL007C_misf_G3 => YAL007C_misf_G4  (endoplasmic reticulum)

10317. YAL007C sec Cue1p Ubc6p Ubc7p Hrd1p Hrd3p Der1p complex (YAL007C_ERADM_sec_Cue1p_Ubc6p_Ubc7p_Hrd1p_Hrd3p_Der1p_complex)
   YAL007C_misf_G4 => YAL007C_misf_G5  (endoplasmic reticulum)

10318. YAL007C_ERADM2_sec_Cue1p_Ubc6p_Ubc7p_Doa10p_complex
   YAL007C_misf_G4 => YAL007C_misf_G5  (endoplasmic reticulum)

10319. YAL007C_cycle_accumulation
   YAL007C_misf => YAL007C_misf2  (endoplasmic reticulum)

10320. YAL007C cycle accumulation sec acc kar2p complex (YAL007C_cycle_accumulation_sec_acc_Kar2p_complex)
   50 H2O + 50 ATP + YAL007C_misf2 => 50 H+ + 50 phosphate + 50 ADP + YAL007C_misfolding_acc  (endoplasmic reticulum)

10321. YAL007C ERAD sec Dsk2p Rad23p Uba1p complex (YAL007C_ERAD7C_sec_Dsk2p_Rad23p_Uba1p_complex)
   YAL007C_misf_G6 => YAL007C_misfolding  (cytoplasm)

10322. YAL007C_degradation_misfolding_c
   YAL007C_misfolding => YAL007C_subunit  (cytoplasm)

10323. r_YAL007C_subunit_degradation
   247 H2O + 247 ATP + YAL007C_subunit => 247 H+ + 247 phosphate + 13 L-glutamate + 3 L-methionine + 12 L-alanine + 5 L-glutamine + 247 ADP + 12 L-aspartate + 8 L-glycine + 6 L-arginine + 13 L-asparagine + 16 L-serine + 2 L-cysteine + L-histidine + 18 L-isoleucine + 3 L-proline + 15 L-threonine + 2 L-tryptophan + 9 L-tyrosine + 18 L-leucine + 13 L-lysine + 9 L-phenylalanine + 13 L-valine  (cytoplasm)

10324. YAL007C_COPII_TransM_ERGL1B_sec_Sec12p_Sar1p_Sec23p_Sec24p_Bet1p_Bos1p_complex Pre budding complex forming for soluble proteins (YAL007C_COPII_TransM_ERGL1B_sec_Sec12p_Sar1p_Sec23p_Sec24p_Bet1p_Bos1p_complex)
   H2O + GTP + YAL007C => H+ + phosphate + GDP + YAL007C_COP_coated  (endoplasmic reticulum)

10325. YAL007C Mature (YAL007C_Mature)
   YAL007C => YAL007C_mature  (Golgi)

10326. YAR002C A ERAD misfold sec Kar2p complex (YAR002C_A_misfold_ERAD_sec_Kar2p_complex)
   6 H2O + 6 ATP + YAR002C_A => 6 H+ + 6 phosphate + 6 ADP + YAR002C_A_misf  (endoplasmic reticulum)

10327. YAR002C_A_ERAD2B
   YAR002C_A_misf => YAR002C_A_misf_G1  (endoplasmic reticulum)

10328. YAR002C_A_ER no real function3 (YAR002C_A_ERAD3B)
   YAR002C_A_misf_G1 => YAR002C_A_misf_G2  (endoplasmic reticulum)

10329. YAR002C_A_ER no real function4 (YAR002C_A_ERAD4B)
   YAR002C_A_misf_G2 => YAR002C_A_misf_G3  (endoplasmic reticulum)

10330. YAR002C A GPImisfoldII (YAR002C_A_ERAD5B)
   YAR002C_A_misf_G3 => YAR002C_A_misf_G4  (endoplasmic reticulum)

10331. YAR002C A sec Cue1p Ubc6p Ubc7p Hrd1p Hrd3p Der1p complex (YAR002C_A_ERADM_sec_Cue1p_Ubc6p_Ubc7p_Hrd1p_Hrd3p_Der1p_complex)
   YAR002C_A_misf_G4 => YAR002C_A_misf_G5  (endoplasmic reticulum)

10332. YAR002C_A_ERADM2_sec_Cue1p_Ubc6p_Ubc7p_Doa10p_complex
   YAR002C_A_misf_G4 => YAR002C_A_misf_G5  (endoplasmic reticulum)

10333. YAR002C_A_cycle_accumulation
   YAR002C_A_misf => YAR002C_A_misf2  (endoplasmic reticulum)

10334. YAR002C A cycle accumulation sec acc kar2p complex (YAR002C_A_cycle_accumulation_sec_acc_Kar2p_complex)
   60 H2O + 60 ATP + YAR002C_A_misf2 => 60 H+ + 60 phosphate + 60 ADP + YAR002C_A_misfolding_acc  (endoplasmic reticulum)

10335. YAR002C A ERAD sec Dsk2p Rad23p Uba1p complex (YAR002C_A_ERAD7C_sec_Dsk2p_Rad23p_Uba1p_complex)
   YAR002C_A_misf_G6 => YAR002C_A_misfolding  (cytoplasm)

10336. YAR002C_A_degradation_misfolding_c
   YAR002C_A_misfolding => YAR002C_A_subunit  (cytoplasm)

10337. r_YAR002C_A_subunit_degradation
   256 H2O + 256 ATP + YAR002C_A_subunit => 256 H+ + 256 phosphate + 12 L-glutamate + 4 L-methionine + 16 L-alanine + 12 L-glutamine + 256 ADP + 15 L-aspartate + 14 L-glycine + 8 L-arginine + 5 L-asparagine + 11 L-serine + 3 L-cysteine + 6 L-histidine + 15 L-isoleucine + L-proline + 9 L-threonine + 4 L-tryptophan + 6 L-tyrosine + 16 L-leucine + 19 L-lysine + 10 L-phenylalanine + 12 L-valine  (cytoplasm)

10338. YAR002C_A_COPII_TransM_ERGL1B_sec_Sec12p_Sar1p_Sec23p_Sec24p_Bet1p_Bos1p_complex Pre budding complex forming for soluble proteins (YAR002C_A_COPII_TransM_ERGL1B_sec_Sec12p_Sar1p_Sec23p_Sec24p_Bet1p_Bos1p_complex)
   H2O + GTP + YAR002C_A => H+ + phosphate + GDP + YAR002C_A_COP_coated  (endoplasmic reticulum)

10339. YAR002C_A Mature (YAR002C_A_Mature)
   YAR002C_A => YAR002C_A_mature  (Golgi)

10340. YBL040C ERAD misfold sec Kar2p complex (YBL040C_misfold_ERAD_sec_Kar2p_complex)
   6 H2O + 6 ATP + YBL040C => 6 H+ + 6 phosphate + 6 ADP + YBL040C_misf  (endoplasmic reticulum)

10341. YBL040C_ERAD2B
   YBL040C_misf => YBL040C_misf_G1  (endoplasmic reticulum)

10342. YBL040C_ER no real function3 (YBL040C_ERAD3B)
   YBL040C_misf_G1 => YBL040C_misf_G2  (endoplasmic reticulum)

10343. YBL040C_ER no real function4 (YBL040C_ERAD4B)
   YBL040C_misf_G2 => YBL040C_misf_G3  (endoplasmic reticulum)

10344. YBL040C_GPImisfoldII (YBL040C_ERAD5B)
   YBL040C_misf_G3 => YBL040C_misf_G4  (endoplasmic reticulum)

10345. YBL040C sec Cue1p Ubc6p Ubc7p Hrd1p Hrd3p Der1p complex (YBL040C_ERADM_sec_Cue1p_Ubc6p_Ubc7p_Hrd1p_Hrd3p_Der1p_complex)
   YBL040C_misf_G4 => YBL040C_misf_G5  (endoplasmic reticulum)

10346. YBL040C_ERADM2_sec_Cue1p_Ubc6p_Ubc7p_Doa10p_complex
   YBL040C_misf_G4 => YBL040C_misf_G5  (endoplasmic reticulum)

10347. YBL040C_cycle_accumulation
   YBL040C_misf => YBL040C_misf2  (endoplasmic reticulum)

10348. YBL040C cycle accumulation sec acc kar2p complex (YBL040C_cycle_accumulation_sec_acc_Kar2p_complex)
   60 H2O + 60 ATP + YBL040C_misf2 => 60 H+ + 60 phosphate + 60 ADP + YBL040C_misfolding_acc  (endoplasmic reticulum)

10349. YBL040C ERAD sec Dsk2p Rad23p Uba1p complex (YBL040C_ERAD7C_sec_Dsk2p_Rad23p_Uba1p_complex)
   YBL040C_misf_G6 => YBL040C_misfolding  (cytoplasm)

10350. YBL040C_degradation_misfolding_c
   YBL040C_misfolding => YBL040C_subunit  (cytoplasm)

10351. r_YBL040C_subunit_degradation
   284 H2O + 284 ATP + YBL040C_subunit => 284 H+ + 284 phosphate + 5 L-glutamate + 8 L-methionine + 11 L-alanine + 5 L-glutamine + 284 ADP + 6 L-aspartate + 10 L-glycine + 8 L-arginine + 6 L-asparagine + 15 L-serine + 8 L-histidine + 21 L-isoleucine + 4 L-proline + 17 L-threonine + 5 L-tryptophan + 15 L-tyrosine + 33 L-leucine + 15 L-lysine + 18 L-phenylalanine + 10 L-valine  (cytoplasm)

10352. YBL040C_COPII_TransM_ERGL1B_sec_Sec12p_Sar1p_Sec23p_Sec24p_Bet1p_Bos1p_complex Pre budding complex forming for soluble proteins (YBL040C_COPII_TransM_ERGL1B_sec_Sec12p_Sar1p_Sec23p_Sec24p_Bet1p_Bos1p_complex)
   H2O + GTP + YBL040C => H+ + phosphate + GDP + YBL040C_COP_coated  (endoplasmic reticulum)

10353. YBL040C Mature (YBL040C_Mature)
   YBL040C => YBL040C_mature  (Golgi)

10354. YBL050W ERAD misfold sec Kar2p complex (YBL050W_misfold_ERAD_sec_Kar2p_complex)
   7 H2O + 7 ATP + YBL050W => 7 H+ + 7 phosphate + 7 ADP + YBL050W_misf  (endoplasmic reticulum)

10355. YBL050W_ERAD2B
   YBL050W_misf => YBL050W_misf_G1  (endoplasmic reticulum)

10356. YBL050W_ER no real function3 (YBL050W_ERAD3B)
   YBL050W_misf_G1 => YBL050W_misf_G2  (endoplasmic reticulum)

10357. YBL050W_ER no real function4 (YBL050W_ERAD4B)
   YBL050W_misf_G2 => YBL050W_misf_G3  (endoplasmic reticulum)

10358. YBL050W_GPImisfoldII (YBL050W_ERAD5B)
   YBL050W_misf_G3 => YBL050W_misf_G4  (endoplasmic reticulum)

10359. YBL050W_Survaliancecplx formation of misfoled protein_Yos9p_Hrd3p_Hrd1p_Usa1p_Der1p (YBL050W_ERADL_sec_Cue1p_Ubc6p_Ubc7p_Yos9p_Hrd1p_Hrd3p_Der1p_Usa1p_complex)
   YBL050W_misf_G4 => YBL050W_misf_G5  (endoplasmic reticulum)

10360. YBL050W_cycle_accumulation
   YBL050W_misf => YBL050W_misf2  (endoplasmic reticulum)

10361. YBL050W cycle accumulation sec acc kar2p complex (YBL050W_cycle_accumulation_sec_acc_Kar2p_complex)
   70 H2O + 70 ATP + YBL050W_misf2 => 70 H+ + 70 phosphate + 70 ADP + YBL050W_misfolding_acc  (endoplasmic reticulum)

10362. YBL050W ERAD sec Dsk2p Rad23p Uba1p complex (YBL050W_ERAD7C_sec_Dsk2p_Rad23p_Uba1p_complex)
   YBL050W_misf_G6 => YBL050W_misfolding  (cytoplasm)

10363. YBL050W_degradation_misfolding_c
   YBL050W_misfolding => YBL050W_subunit  (cytoplasm)

10364. r_YBL050W_subunit_degradation
   379 H2O + 379 ATP + YBL050W_subunit => 379 H+ + 379 phosphate + 24 L-glutamate + 5 L-methionine + 30 L-alanine + 15 L-glutamine + 379 ADP + 24 L-aspartate + 17 L-glycine + 10 L-arginine + 15 L-asparagine + 25 L-serine + 7 L-cysteine + 3 L-histidine + 14 L-isoleucine + 3 L-proline + 6 L-threonine + 3 L-tryptophan + 11 L-tyrosine + 30 L-leucine + 27 L-lysine + 15 L-phenylalanine + 9 L-valine  (cytoplasm)

10365. YBL050W_s_COPII_normal_ERGL1A_sec_Sec12p_Sar1p_Sec23p_Sec24p_Erv29p_Bet1p_Bos1p_complex Pre budding complex forming for soluble proteins (YBL050W_COPII_normal_ERGL1A_sec_Sec12p_Sar1p_Sec23p_Sec24p_Erv29p_Bet1p_Bos1p_complex)
   H2O + GTP + YBL050W => H+ + phosphate + GDP + YBL050W_COP_coated  (endoplasmic reticulum)

10366. YBL050W Mature (YBL050W_Mature)
   YBL050W => YBL050W_mature  (Golgi)

10367. YBR015C_degradation_misfolding_c
   YBR015C_misfolding => YBR015C_subunit  (cytoplasm)

10368. r_YBR015C_subunit_degradation
   748 H2O + 748 ATP + YBR015C_subunit => 748 H+ + 748 phosphate + 34 L-glutamate + 10 L-methionine + 34 L-alanine + 9 L-glutamine + 748 ADP + 48 L-aspartate + 35 L-glycine + 16 L-arginine + 35 L-asparagine + 42 L-serine + 6 L-cysteine + 11 L-histidine + 27 L-isoleucine + 25 L-proline + 34 L-threonine + 4 L-tryptophan + 36 L-tyrosine + 54 L-leucine + 54 L-lysine + 31 L-phenylalanine + 32 L-valine  (cytoplasm)

10369. YBR015C M8 GLNG Golgi N linked glycosylation I sec Och1p complex (YBR015C_GLNG_Golgi_N_linked_glycosylation_I_sec_Och1p_complex)
   3 GDP-alpha-D-mannose + YBR015C_M8 => 3 GDP + YBR015C_M8_GNG_G1  (Golgi)

10370. YBR015C M8 GLNG Golgi N linked glycosylation II sec MPOLI complex (YBR015C_GLNG_Golgi_N_linked_glycosylation_II_sec_MPOLI_complex)
   27 GDP-alpha-D-mannose + YBR015C_M8_GNG_G1 => 27 GDP + YBR015C_M8_GNG_G2  (Golgi)

10371. YBR015C M8 GLNG Golgi N linked glycosylation III sec MPoLII complex (YBR015C_GLNG_Golgi_N_linked_glycosylation_III_sec_MPoLII_complex)
   90 GDP-alpha-D-mannose + YBR015C_M8_GNG_G2 => 90 GDP + YBR015C_M8_GNG_G3  (Golgi)

10372. YBR015C M8 GLNG Golgi N linked glycosylation II sec Mnn1p Mnn2p Mnn5p complex (YBR015C_GLNG_Golgi_N_linked_glycosylation_II_sec_Mnn1p_Mnn2p_Mnn5p_complex)
   3 GDP-alpha-D-mannose + YBR015C_M8_GNG_G3 => 3 GDP + YBR015C_M8_GNG_G4  (Golgi)

10373. YBR015C_M8_GNG_G4 Mature (YBR015C_Mature)
   YBR015C_M8_GNG_G4 => YBR015C_M8_GNG_G4_mature  (Golgi)

10374. YBR170C ERAD misfold sec Kar2p complex (YBR170C_misfold_ERAD_sec_Kar2p_complex)
   15 H2O + 15 ATP + YBR170C => 15 H+ + 15 phosphate + 15 ADP + YBR170C_misf  (endoplasmic reticulum)

10375. YBR170C_ERAD2B
   YBR170C_misf => YBR170C_misf_G1  (endoplasmic reticulum)

10376. YBR170C_ER no real function3 (YBR170C_ERAD3B)
   YBR170C_misf_G1 => YBR170C_misf_G2  (endoplasmic reticulum)

10377. YBR170C_ER no real function4 (YBR170C_ERAD4B)
   YBR170C_misf_G2 => YBR170C_misf_G3  (endoplasmic reticulum)

10378. YBR170C_GPImisfoldII (YBR170C_ERAD5B)
   YBR170C_misf_G3 => YBR170C_misf_G4  (endoplasmic reticulum)

10379. YBR170C_Survaliancecplx formation of misfoled protein_Yos9p_Hrd3p_Hrd1p_Usa1p_Der1p (YBR170C_ERADL_sec_Cue1p_Ubc6p_Ubc7p_Yos9p_Hrd1p_Hrd3p_Der1p_Usa1p_complex)
   YBR170C_misf_G4 => YBR170C_misf_G5  (endoplasmic reticulum)

10380. YBR170C_cycle_accumulation
   YBR170C_misf => YBR170C_misf2  (endoplasmic reticulum)

10381. YBR170C cycle accumulation sec acc kar2p complex (YBR170C_cycle_accumulation_sec_acc_Kar2p_complex)
   150 H2O + 150 ATP + YBR170C_misf2 => 150 H+ + 150 phosphate + 150 ADP + YBR170C_misfolding_acc  (endoplasmic reticulum)

10382. YBR170C ERAD sec Dsk2p Rad23p Uba1p complex (YBR170C_ERAD7C_sec_Dsk2p_Rad23p_Uba1p_complex)
   YBR170C_misf_G6 => YBR170C_misfolding  (cytoplasm)

10383. YBR170C_degradation_misfolding_c
   YBR170C_misfolding => YBR170C_subunit  (cytoplasm)

10384. r_YBR170C_subunit_degradation
   754 H2O + 754 ATP + YBR170C_subunit => 754 H+ + 754 phosphate + 47 L-glutamate + 17 L-methionine + 25 L-alanine + 27 L-glutamine + 754 ADP + 34 L-aspartate + 39 L-glycine + 22 L-arginine + 30 L-asparagine + 52 L-serine + 10 L-cysteine + 18 L-histidine + 36 L-isoleucine + 24 L-proline + 25 L-threonine + 7 L-tryptophan + 22 L-tyrosine + 48 L-leucine + 40 L-lysine + 25 L-phenylalanine + 33 L-valine  (cytoplasm)

10385. YBR170C_s_COPII_normal_ERGL1A_sec_Sec12p_Sar1p_Sec23p_Sec24p_Erv29p_Bet1p_Bos1p_complex Pre budding complex forming for soluble proteins (YBR170C_COPII_normal_ERGL1A_sec_Sec12p_Sar1p_Sec23p_Sec24p_Erv29p_Bet1p_Bos1p_complex)
   H2O + GTP + YBR170C => H+ + phosphate + GDP + YBR170C_COP_coated  (endoplasmic reticulum)

10386. YBR170C Mature (YBR170C_Mature)
   YBR170C => YBR170C_mature  (Golgi)

10387. YBR170C_mature_GLER3_final demand (YBR170C_GLER3_Final_demand)
   YBR170C_mature => YBR170C_folding  (endoplasmic reticulum)

10388. YBR171W_degradation_misfolding_c
   YBR171W_misfolding => YBR171W_subunit  (cytoplasm)

10389. r_YBR171W_subunit_degradation
   240 H2O + 240 ATP + YBR171W_subunit => 240 H+ + 240 phosphate + 20 L-glutamate + 4 L-methionine + 9 L-alanine + 9 L-glutamine + 240 ADP + 6 L-aspartate + 5 L-glycine + 10 L-arginine + 9 L-asparagine + 13 L-serine + 3 L-cysteine + 2 L-histidine + 15 L-isoleucine + 4 L-proline + 4 L-threonine + 3 L-tryptophan + 7 L-tyrosine + 21 L-leucine + 20 L-lysine + 8 L-phenylalanine + 14 L-valine  (cytoplasm)

10390. YBR171W M8 GLNG Golgi N linked glycosylation I sec Och1p complex (YBR171W_GLNG_Golgi_N_linked_glycosylation_I_sec_Och1p_complex)
   2 GDP-alpha-D-mannose + YBR171W_M8 => 2 GDP + YBR171W_M8_GNG_G1  (Golgi)

10391. YBR171W M8 GLNG Golgi N linked glycosylation II sec MPOLI complex (YBR171W_GLNG_Golgi_N_linked_glycosylation_II_sec_MPOLI_complex)
   18 GDP-alpha-D-mannose + YBR171W_M8_GNG_G1 => 18 GDP + YBR171W_M8_GNG_G2  (Golgi)

10392. YBR171W M8 GLNG Golgi N linked glycosylation III sec MPoLII complex (YBR171W_GLNG_Golgi_N_linked_glycosylation_III_sec_MPoLII_complex)
   60 GDP-alpha-D-mannose + YBR171W_M8_GNG_G2 => 60 GDP + YBR171W_M8_GNG_G3  (Golgi)

10393. YBR171W M8 GLNG Golgi N linked glycosylation II sec Mnn1p Mnn2p Mnn5p complex (YBR171W_GLNG_Golgi_N_linked_glycosylation_II_sec_Mnn1p_Mnn2p_Mnn5p_complex)
   2 GDP-alpha-D-mannose + YBR171W_M8_GNG_G3 => 2 GDP + YBR171W_M8_GNG_G4  (Golgi)

10394. YBR171W_M8_GNG_G4 Mature (YBR171W_Mature)
   YBR171W_M8_GNG_G4 => YBR171W_M8_GNG_G4_mature  (Golgi)

10395. YBR201W ERAD misfold sec Kar2p complex (YBR201W_misfold_ERAD_sec_Kar2p_complex)
   5 H2O + 5 ATP + YBR201W => 5 H+ + 5 phosphate + 5 ADP + YBR201W_misf  (endoplasmic reticulum)

10396. YBR201W_ERAD2B
   YBR201W_misf => YBR201W_misf_G1  (endoplasmic reticulum)

10397. YBR201W_ER no real function3 (YBR201W_ERAD3B)
   YBR201W_misf_G1 => YBR201W_misf_G2  (endoplasmic reticulum)

10398. YBR201W_ER no real function4 (YBR201W_ERAD4B)
   YBR201W_misf_G2 => YBR201W_misf_G3  (endoplasmic reticulum)

10399. YBR201W_GPImisfoldII (YBR201W_ERAD5B)
   YBR201W_misf_G3 => YBR201W_misf_G4  (endoplasmic reticulum)

10400. YBR201W sec Cue1p Ubc6p Ubc7p Hrd1p Hrd3p Der1p complex (YBR201W_ERADM_sec_Cue1p_Ubc6p_Ubc7p_Hrd1p_Hrd3p_Der1p_complex)
   YBR201W_misf_G4 => YBR201W_misf_G5  (endoplasmic reticulum)

10401. YBR201W_ERADM2_sec_Cue1p_Ubc6p_Ubc7p_Doa10p_complex
   YBR201W_misf_G4 => YBR201W_misf_G5  (endoplasmic reticulum)

10402. YBR201W_cycle_accumulation
   YBR201W_misf => YBR201W_misf2  (endoplasmic reticulum)

10403. YBR201W cycle accumulation sec acc kar2p complex (YBR201W_cycle_accumulation_sec_acc_Kar2p_complex)
   50 H2O + 50 ATP + YBR201W_misf2 => 50 H+ + 50 phosphate + 50 ADP + YBR201W_misfolding_acc  (endoplasmic reticulum)

10404. YBR201W ERAD sec Dsk2p Rad23p Uba1p complex (YBR201W_ERAD7C_sec_Dsk2p_Rad23p_Uba1p_complex)
   YBR201W_misf_G6 => YBR201W_misfolding  (cytoplasm)

10405. YBR201W_degradation_misfolding_c
   YBR201W_misfolding => YBR201W_subunit  (cytoplasm)

10406. r_YBR201W_subunit_degradation
   247 H2O + 247 ATP + YBR201W_subunit => 247 H+ + 247 phosphate + 6 L-glutamate + 9 L-methionine + 7 L-alanine + 3 L-glutamine + 247 ADP + 8 L-aspartate + 12 L-glycine + 7 L-arginine + 12 L-asparagine + 14 L-serine + 3 L-cysteine + 3 L-histidine + 18 L-isoleucine + 7 L-proline + 5 L-threonine + 4 L-tryptophan + 14 L-tyrosine + 21 L-leucine + 10 L-lysine + 13 L-phenylalanine + 15 L-valine  (cytoplasm)

10407. YBR201W_COPII_TransM_ERGL1B_sec_Sec12p_Sar1p_Sec23p_Sec24p_Bet1p_Bos1p_complex Pre budding complex forming for soluble proteins (YBR201W_COPII_TransM_ERGL1B_sec_Sec12p_Sar1p_Sec23p_Sec24p_Bet1p_Bos1p_complex)
   H2O + GTP + YBR201W => H+ + phosphate + GDP + YBR201W_COP_coated  (endoplasmic reticulum)

10408. YBR201W Mature (YBR201W_Mature)
   YBR201W => YBR201W_mature  (Golgi)

10409. YBR254C ERAD misfold sec Kar2p complex (YBR254C_misfold_ERAD_sec_Kar2p_complex)
   4 H2O + 4 ATP + YBR254C => 4 H+ + 4 phosphate + 4 ADP + YBR254C_misf  (endoplasmic reticulum)

10410. YBR254C_ERAD2B
   YBR254C_misf => YBR254C_misf_G1  (endoplasmic reticulum)

10411. YBR254C_ER no real function3 (YBR254C_ERAD3B)
   YBR254C_misf_G1 => YBR254C_misf_G2  (endoplasmic reticulum)

10412. YBR254C_ER no real function4 (YBR254C_ERAD4B)
   YBR254C_misf_G2 => YBR254C_misf_G3  (endoplasmic reticulum)

10413. YBR254C_GPImisfoldII (YBR254C_ERAD5B)
   YBR254C_misf_G3 => YBR254C_misf_G4  (endoplasmic reticulum)

10414. YBR254C_Survaliancecplx formation of misfoled protein_Yos9p_Hrd3p_Hrd1p_Usa1p_Der1p (YBR254C_ERADL_sec_Cue1p_Ubc6p_Ubc7p_Yos9p_Hrd1p_Hrd3p_Der1p_Usa1p_complex)
   YBR254C_misf_G4 => YBR254C_misf_G5  (endoplasmic reticulum)

10415. YBR254C_cycle_accumulation
   YBR254C_misf => YBR254C_misf2  (endoplasmic reticulum)

10416. YBR254C cycle accumulation sec acc kar2p complex (YBR254C_cycle_accumulation_sec_acc_Kar2p_complex)
   40 H2O + 40 ATP + YBR254C_misf2 => 40 H+ + 40 phosphate + 40 ADP + YBR254C_misfolding_acc  (endoplasmic reticulum)

10417. YBR254C ERAD sec Dsk2p Rad23p Uba1p complex (YBR254C_ERAD7C_sec_Dsk2p_Rad23p_Uba1p_complex)
   YBR254C_misf_G6 => YBR254C_misfolding  (cytoplasm)

10418. YBR254C_degradation_misfolding_c
   YBR254C_misfolding => YBR254C_subunit  (cytoplasm)

10419. r_YBR254C_subunit_degradation
   227 H2O + 227 ATP + YBR254C_subunit => 227 H+ + 227 phosphate + 7 L-glutamate + 6 L-methionine + 9 L-alanine + 7 L-glutamine + 227 ADP + 10 L-aspartate + 14 L-glycine + 7 L-arginine + 17 L-asparagine + 13 L-serine + L-cysteine + 5 L-histidine + 12 L-isoleucine + 9 L-proline + 7 L-threonine + L-tryptophan + 9 L-tyrosine + 13 L-leucine + 9 L-lysine + 10 L-phenylalanine + 10 L-valine  (cytoplasm)

10420. YBR254C_s_COPII_normal_ERGL1A_sec_Sec12p_Sar1p_Sec23p_Sec24p_Erv29p_Bet1p_Bos1p_complex Pre budding complex forming for soluble proteins (YBR254C_COPII_normal_ERGL1A_sec_Sec12p_Sar1p_Sec23p_Sec24p_Erv29p_Bet1p_Bos1p_complex)
   H2O + GTP + YBR254C => H+ + phosphate + GDP + YBR254C_COP_coated  (endoplasmic reticulum)

10421. YBR254C Mature (YBR254C_Mature)
   YBR254C => YBR254C_mature  (Golgi)

10422. YBR254C mature transportFromGolgiToOthercompartment (YBR254C_transportFromGolgiToOthercompartment)
   YBR254C_mature => YBR254C_folding  (Golgi)

10423. sec_Ypt1p_Uso1p_bug1p_Bet3p_Bet5p_Trs20p_Trs23p_Trs31p_Trs33p_complex_formation
   YFL038C_folding [Golgi membrane] + 2 YKR068C_folding [Golgi] + YML077W_folding [Golgi] + YDR246W_folding [Golgi] + YDR472W_folding [Golgi] + YDL058W_folding [cytoplasm] + YDL099W_folding [cytoplasm] + YBR254C_folding [Golgi] + YOR115C_folding [Golgi] => sec_Ypt1p_Uso1p_bug1p_Bet3p_Bet5p_Trs20p_Trs23p_Trs31p_Trs33p_complex [Golgi membrane]

10424. YBR283C ERAD misfold sec Kar2p complex (YBR283C_misfold_ERAD_sec_Kar2p_complex)
   12 H2O + 12 ATP + YBR283C => 12 H+ + 12 phosphate + 12 ADP + YBR283C_misf  (endoplasmic reticulum)

10425. YBR283C_ERAD2B
   YBR283C_misf => YBR283C_misf_G1  (endoplasmic reticulum)

10426. YBR283C_ER no real function3 (YBR283C_ERAD3B)
   YBR283C_misf_G1 => YBR283C_misf_G2  (endoplasmic reticulum)

10427. YBR283C_ER no real function4 (YBR283C_ERAD4B)
   YBR283C_misf_G2 => YBR283C_misf_G3  (endoplasmic reticulum)

10428. YBR283C_GPImisfoldII (YBR283C_ERAD5B)
   YBR283C_misf_G3 => YBR283C_misf_G4  (endoplasmic reticulum)

10429. YBR283C sec Cue1p Ubc6p Ubc7p Hrd1p Hrd3p Der1p complex (YBR283C_ERADM_sec_Cue1p_Ubc6p_Ubc7p_Hrd1p_Hrd3p_Der1p_complex)
   YBR283C_misf_G4 => YBR283C_misf_G5  (endoplasmic reticulum)

10430. YBR283C_ERADM2_sec_Cue1p_Ubc6p_Ubc7p_Doa10p_complex
   YBR283C_misf_G4 => YBR283C_misf_G5  (endoplasmic reticulum)

10431. YBR283C_cycle_accumulation
   YBR283C_misf => YBR283C_misf2  (endoplasmic reticulum)

10432. YBR283C cycle accumulation sec acc kar2p complex (YBR283C_cycle_accumulation_sec_acc_Kar2p_complex)
   120 H2O + 120 ATP + YBR283C_misf2 => 120 H+ + 120 phosphate + 120 ADP + YBR283C_misfolding_acc  (endoplasmic reticulum)

10433. YBR283C ERAD sec Dsk2p Rad23p Uba1p complex (YBR283C_ERAD7C_sec_Dsk2p_Rad23p_Uba1p_complex)
   YBR283C_misf_G6 => YBR283C_misfolding  (cytoplasm)

10434. YBR283C_degradation_misfolding_c
   YBR283C_misfolding => YBR283C_subunit  (cytoplasm)

10435. r_YBR283C_subunit_degradation
   637 H2O + 637 ATP + YBR283C_subunit => 637 H+ + 637 phosphate + 18 L-glutamate + 6 L-methionine + 36 L-alanine + 22 L-glutamine + 637 ADP + 15 L-aspartate + 42 L-glycine + 13 L-arginine + 20 L-asparagine + 27 L-serine + 4 L-cysteine + 4 L-histidine + 56 L-isoleucine + 22 L-proline + 31 L-threonine + 2 L-tryptophan + 14 L-tyrosine + 60 L-leucine + 22 L-lysine + 35 L-phenylalanine + 42 L-valine  (cytoplasm)

10436. YBR283C_COPII_TransM_ERGL1B_sec_Sec12p_Sar1p_Sec23p_Sec24p_Bet1p_Bos1p_complex Pre budding complex forming for soluble proteins (YBR283C_COPII_TransM_ERGL1B_sec_Sec12p_Sar1p_Sec23p_Sec24p_Bet1p_Bos1p_complex)
   H2O + GTP + YBR283C => H+ + phosphate + GDP + YBR283C_COP_coated  (endoplasmic reticulum)

10437. YBR283C Mature (YBR283C_Mature)
   YBR283C => YBR283C_mature  (Golgi)

10438. YCL001W ERAD misfold sec Kar2p complex (YCL001W_misfold_ERAD_sec_Kar2p_complex)
   5 H2O + 5 ATP + YCL001W => 5 H+ + 5 phosphate + 5 ADP + YCL001W_misf  (endoplasmic reticulum)

10439. YCL001W_ERAD2B
   YCL001W_misf => YCL001W_misf_G1  (endoplasmic reticulum)

10440. YCL001W_ER no real function3 (YCL001W_ERAD3B)
   YCL001W_misf_G1 => YCL001W_misf_G2  (endoplasmic reticulum)

10441. YCL001W_ER no real function4 (YCL001W_ERAD4B)
   YCL001W_misf_G2 => YCL001W_misf_G3  (endoplasmic reticulum)

10442. YCL001W_GPImisfoldII (YCL001W_ERAD5B)
   YCL001W_misf_G3 => YCL001W_misf_G4  (endoplasmic reticulum)

10443. YCL001W_Survaliancecplx formation of misfoled protein_Yos9p_Hrd3p_Hrd1p_Usa1p_Der1p (YCL001W_ERADL_sec_Cue1p_Ubc6p_Ubc7p_Yos9p_Hrd1p_Hrd3p_Der1p_Usa1p_complex)
   YCL001W_misf_G4 => YCL001W_misf_G5  (endoplasmic reticulum)

10444. YCL001W_cycle_accumulation
   YCL001W_misf => YCL001W_misf2  (endoplasmic reticulum)

10445. YCL001W cycle accumulation sec acc kar2p complex (YCL001W_cycle_accumulation_sec_acc_Kar2p_complex)
   50 H2O + 50 ATP + YCL001W_misf2 => 50 H+ + 50 phosphate + 50 ADP + YCL001W_misfolding_acc  (endoplasmic reticulum)

10446. YCL001W ERAD sec Dsk2p Rad23p Uba1p complex (YCL001W_ERAD7C_sec_Dsk2p_Rad23p_Uba1p_complex)
   YCL001W_misf_G6 => YCL001W_misfolding  (cytoplasm)

10447. YCL001W_degradation_misfolding_c
   YCL001W_misfolding => YCL001W_subunit  (cytoplasm)

10448. r_YCL001W_subunit_degradation
   244 H2O + 244 ATP + YCL001W_subunit => 244 H+ + 244 phosphate + 10 L-glutamate + 11 L-methionine + 6 L-alanine + 6 L-glutamine + 244 ADP + 8 L-aspartate + 9 L-glycine + 9 L-arginine + 8 L-asparagine + 13 L-serine + 2 L-cysteine + 4 L-histidine + 14 L-isoleucine + 8 L-proline + 8 L-threonine + 4 L-tryptophan + 10 L-tyrosine + 27 L-leucine + 11 L-lysine + 15 L-phenylalanine + 6 L-valine  (cytoplasm)

10449. YCL001W_COPII_TransM_ERGL1B_sec_Sec12p_Sar1p_Sec23p_Sec24p_Bet1p_Bos1p_complex Pre budding complex forming for soluble proteins (YCL001W_COPII_TransM_ERGL1B_sec_Sec12p_Sar1p_Sec23p_Sec24p_Bet1p_Bos1p_complex)
   H2O + GTP + YCL001W => H+ + phosphate + GDP + YCL001W_COP_coated  (endoplasmic reticulum)

10450. YCL001W Mature (YCL001W_Mature)
   YCL001W => YCL001W_mature  (Golgi)

10451. YCR017C_GPI_the luminal part of the protein is attached to a GPI anchor via a phosphoethanolaminethe luminal part of the protein is attached to a GPI anchor via a phosphoethanolamine_GPIR_complex (YCR017C_GPIRI_sec_GPIR_complex)
   6-O-2-O-((2-aminoethyl)phosphoryl)-alpha-D-mannosyl-(1-2)-{alpha-D-mannosyl-2-O-((2-aminoethyl)phosphoryl)-(1-2)-alpha-D-mannosyl-(1-6)-2-O-((2-aminoethyl)phosphoryl)-alpha-D-mannosyl-(1-4)-alpha-D-glucosaminyl}-O-acyl-1-phosphatidyl-1D-myo-inositol + YCR017C => H2O + YCR017C_GPI_G1  (endoplasmic reticulum)

10452. YCR017C_GPI_removal of the unsaturated acyl chain at the sn-2 position of diacylglycerol to form lyso-GPI_Per1p (YCR017C_GPIRIII_sec_Per1p_complex)
   H2O + YCR017C_GPI_G2 => oleate + YCR017C_GPI_G3  (endoplasmic reticulum)

10453. YCR017C_GPI_C26 saturated acyl chain is transferred to the sn-2 position_Gup1p (YCR017C_GPIRIV_sec_Gup1p_complex)
   hexacosanoyl-CoA + YCR017C_GPI_G3 => H+ + CoA + YCR017C_GPI_G4  (endoplasmic reticulum)

10454. YCR017C_degradation_misfolding_c
   YCR017C_misfolding => YCR017C_subunit  (cytoplasm)

10455. r_YCR017C_subunit_degradation
   1211 H2O + 1211 ATP + YCR017C_subunit => 1211 H+ + 1211 phosphate + 41 L-glutamate + 24 L-methionine + 60 L-alanine + 25 L-glutamine + 1211 ADP + 41 L-aspartate + 65 L-glycine + 31 L-arginine + 33 L-asparagine + 69 L-serine + 8 L-cysteine + 24 L-histidine + 67 L-isoleucine + 40 L-proline + 62 L-threonine + 23 L-tryptophan + 54 L-tyrosine + 106 L-leucine + 33 L-lysine + 63 L-phenylalanine + 64 L-valine  (cytoplasm)

10456. YCR017C GPI G6 M8 GLNG Golgi N linked glycosylation I sec Och1p complex (YCR017C_GLNG_Golgi_N_linked_glycosylation_I_sec_Och1p_complex)
   5 GDP-alpha-D-mannose + YCR017C_GPI_G6_M8 => 5 GDP + YCR017C_GPI_G6_M8_GNG_G1  (Golgi)

10457. YCR017C GPI G6 M8 GLNG Golgi N linked glycosylation II sec MPOLI complex (YCR017C_GLNG_Golgi_N_linked_glycosylation_II_sec_MPOLI_complex)
   45 GDP-alpha-D-mannose + YCR017C_GPI_G6_M8_GNG_G1 => 45 GDP + YCR017C_GPI_G6_M8_GNG_G2  (Golgi)

10458. YCR017C GPI G6 M8 GLNG Golgi N linked glycosylation III sec MPoLII complex (YCR017C_GLNG_Golgi_N_linked_glycosylation_III_sec_MPoLII_complex)
   150 GDP-alpha-D-mannose + YCR017C_GPI_G6_M8_GNG_G2 => 150 GDP + YCR017C_GPI_G6_M8_GNG_G3  (Golgi)

10459. YCR017C GPI G6 M8 GLNG Golgi N linked glycosylation II sec Mnn1p Mnn2p Mnn5p complex (YCR017C_GLNG_Golgi_N_linked_glycosylation_II_sec_Mnn1p_Mnn2p_Mnn5p_complex)
   5 GDP-alpha-D-mannose + YCR017C_GPI_G6_M8_GNG_G3 => 5 GDP + YCR017C_GPI_G6_M8_GNG_G4  (Golgi)

10460. YCR017C_GPI_G6_M8_GNG_G4 Mature (YCR017C_Mature)
   YCR017C_GPI_G6_M8_GNG_G4 => YCR017C_GPI_G6_M8_GNG_G4_mature  (Golgi)

10461. YCR044C ERAD misfold sec Kar2p complex (YCR044C_misfold_ERAD_sec_Kar2p_complex)
   9 H2O + 9 ATP + YCR044C => 9 H+ + 9 phosphate + 9 ADP + YCR044C_misf  (endoplasmic reticulum)

10462. YCR044C_ERAD2B
   YCR044C_misf => YCR044C_misf_G1  (endoplasmic reticulum)

10463. YCR044C_ER no real function3 (YCR044C_ERAD3B)
   YCR044C_misf_G1 => YCR044C_misf_G2  (endoplasmic reticulum)

10464. YCR044C_ER no real function4 (YCR044C_ERAD4B)
   YCR044C_misf_G2 => YCR044C_misf_G3  (endoplasmic reticulum)

10465. YCR044C_GPImisfoldII (YCR044C_ERAD5B)
   YCR044C_misf_G3 => YCR044C_misf_G4  (endoplasmic reticulum)

10466. YCR044C sec Cue1p Ubc6p Ubc7p Hrd1p Hrd3p Der1p complex (YCR044C_ERADM_sec_Cue1p_Ubc6p_Ubc7p_Hrd1p_Hrd3p_Der1p_complex)
   YCR044C_misf_G4 => YCR044C_misf_G5  (endoplasmic reticulum)

10467. YCR044C_ERADM2_sec_Cue1p_Ubc6p_Ubc7p_Doa10p_complex
   YCR044C_misf_G4 => YCR044C_misf_G5  (endoplasmic reticulum)

10468. YCR044C_cycle_accumulation
   YCR044C_misf => YCR044C_misf2  (endoplasmic reticulum)

10469. YCR044C cycle accumulation sec acc kar2p complex (YCR044C_cycle_accumulation_sec_acc_Kar2p_complex)
   90 H2O + 90 ATP + YCR044C_misf2 => 90 H+ + 90 phosphate + 90 ADP + YCR044C_misfolding_acc  (endoplasmic reticulum)

10470. YCR044C ERAD sec Dsk2p Rad23p Uba1p complex (YCR044C_ERAD7C_sec_Dsk2p_Rad23p_Uba1p_complex)
   YCR044C_misf_G6 => YCR044C_misfolding  (cytoplasm)

10471. YCR044C_degradation_misfolding_c
   YCR044C_misfolding => YCR044C_subunit  (cytoplasm)

10472. r_YCR044C_subunit_degradation
   436 H2O + 436 ATP + YCR044C_subunit => 436 H+ + 436 phosphate + 16 L-glutamate + 10 L-methionine + 19 L-alanine + 13 L-glutamine + 436 ADP + 18 L-aspartate + 11 L-glycine + 17 L-arginine + 12 L-asparagine + 19 L-serine + 10 L-cysteine + 10 L-histidine + 31 L-isoleucine + 9 L-proline + 18 L-threonine + 11 L-tryptophan + 22 L-tyrosine + 33 L-leucine + 13 L-lysine + 32 L-phenylalanine + 13 L-valine  (cytoplasm)

10473. YCR044C_COPII_TransM_ERGL1B_sec_Sec12p_Sar1p_Sec23p_Sec24p_Bet1p_Bos1p_complex Pre budding complex forming for soluble proteins (YCR044C_COPII_TransM_ERGL1B_sec_Sec12p_Sar1p_Sec23p_Sec24p_Bet1p_Bos1p_complex)
   H2O + GTP + YCR044C => H+ + phosphate + GDP + YCR044C_COP_coated  (endoplasmic reticulum)

10474. YCR044C Mature (YCR044C_Mature)
   YCR044C => YCR044C_mature  (Golgi)

10475. YCR067C_degradation_misfolding_c
   YCR067C_misfolding => YCR067C_subunit  (cytoplasm)

10476. r_YCR067C_subunit_degradation
   1357 H2O + 1357 ATP + YCR067C_subunit => 1357 H+ + 1357 phosphate + 71 L-glutamate + 16 L-methionine + 66 L-alanine + 21 L-glutamine + 1357 ADP + 55 L-aspartate + 33 L-glycine + 25 L-arginine + 62 L-asparagine + 193 L-serine + 2 L-cysteine + 17 L-histidine + 74 L-isoleucine + 48 L-proline + 102 L-threonine + 2 L-tryptophan + 16 L-tyrosine + 77 L-leucine + 44 L-lysine + 43 L-phenylalanine + 78 L-valine  (cytoplasm)

10477. YCR067C M8 GLNG Golgi N linked glycosylation I sec Och1p complex (YCR067C_GLNG_Golgi_N_linked_glycosylation_I_sec_Och1p_complex)
   3 GDP-alpha-D-mannose + YCR067C_M8 => 3 GDP + YCR067C_M8_GNG_G1  (Golgi)

10478. YCR067C M8 GLNG Golgi N linked glycosylation II sec MPOLI complex (YCR067C_GLNG_Golgi_N_linked_glycosylation_II_sec_MPOLI_complex)
   27 GDP-alpha-D-mannose + YCR067C_M8_GNG_G1 => 27 GDP + YCR067C_M8_GNG_G2  (Golgi)

10479. YCR067C M8 GLNG Golgi N linked glycosylation III sec MPoLII complex (YCR067C_GLNG_Golgi_N_linked_glycosylation_III_sec_MPoLII_complex)
   90 GDP-alpha-D-mannose + YCR067C_M8_GNG_G2 => 90 GDP + YCR067C_M8_GNG_G3  (Golgi)

10480. YCR067C M8 GLNG Golgi N linked glycosylation II sec Mnn1p Mnn2p Mnn5p complex (YCR067C_GLNG_Golgi_N_linked_glycosylation_II_sec_Mnn1p_Mnn2p_Mnn5p_complex)
   3 GDP-alpha-D-mannose + YCR067C_M8_GNG_G3 => 3 GDP + YCR067C_M8_GNG_G4  (Golgi)

10481. YCR067C_M8_GNG_G4 Mature (YCR067C_Mature)
   YCR067C_M8_GNG_G4 => YCR067C_M8_GNG_G4_mature  (Golgi)

10482. YDL092W folding into n (YDL092W_folding_n)
   YDL092W_peptide => YDL092W_folding  (nucleus)

10483. YDL092W Misfolding (YDL092W_misfold_n)
   YDL092W_folding => YDL092W_misfolding  (nucleus)

10484. YDL092W Misfolding (YDL092W_degradation_misfolding_n)
   YDL092W_misfolding => YDL092W_subunit  (nucleus)

10485. YDL126C ERAD misfold sec Kar2p complex (YDL126C_misfold_ERAD_sec_Kar2p_complex)
   21 H2O + 21 ATP + YDL126C => 21 H+ + 21 phosphate + 21 ADP + YDL126C_misf  (endoplasmic reticulum)

10486. YDL126C_ERAD2B
   YDL126C_misf => YDL126C_misf_G1  (endoplasmic reticulum)

10487. YDL126C_ER no real function3 (YDL126C_ERAD3B)
   YDL126C_misf_G1 => YDL126C_misf_G2  (endoplasmic reticulum)

10488. YDL126C_ER no real function4 (YDL126C_ERAD4B)
   YDL126C_misf_G2 => YDL126C_misf_G3  (endoplasmic reticulum)

10489. YDL126C_GPImisfoldII (YDL126C_ERAD5B)
   YDL126C_misf_G3 => YDL126C_misf_G4  (endoplasmic reticulum)

10490. YDL126C_Survaliancecplx formation of misfoled protein_Yos9p_Hrd3p_Hrd1p_Usa1p_Der1p (YDL126C_ERADL_sec_Cue1p_Ubc6p_Ubc7p_Yos9p_Hrd1p_Hrd3p_Der1p_Usa1p_complex)
   YDL126C_misf_G4 => YDL126C_misf_G5  (endoplasmic reticulum)

10491. YDL126C_cycle_accumulation
   YDL126C_misf => YDL126C_misf2  (endoplasmic reticulum)

10492. YDL126C cycle accumulation sec acc kar2p complex (YDL126C_cycle_accumulation_sec_acc_Kar2p_complex)
   210 H2O + 210 ATP + YDL126C_misf2 => 210 H+ + 210 phosphate + 210 ADP + YDL126C_misfolding_acc  (endoplasmic reticulum)

10493. YDL126C ERAD sec Dsk2p Rad23p Uba1p complex (YDL126C_ERAD7C_sec_Dsk2p_Rad23p_Uba1p_complex)
   YDL126C_misf_G6 => YDL126C_misfolding  (cytoplasm)

10494. YDL126C_degradation_misfolding_c
   YDL126C_misfolding => YDL126C_subunit  (cytoplasm)

10495. r_YDL126C_subunit_degradation
   1085 H2O + 1085 ATP + YDL126C_subunit => 1085 H+ + 1085 phosphate + 73 L-glutamate + 24 L-methionine + 81 L-alanine + 20 L-glutamine + 1085 ADP + 69 L-aspartate + 59 L-glycine + 51 L-arginine + 42 L-asparagine + 40 L-serine + 4 L-cysteine + 11 L-histidine + 51 L-isoleucine + 41 L-proline + 39 L-threonine + 3 L-tryptophan + 18 L-tyrosine + 69 L-leucine + 49 L-lysine + 28 L-phenylalanine + 64 L-valine  (cytoplasm)

10496. YDL126C_s_COPII_normal_ERGL1A_sec_Sec12p_Sar1p_Sec23p_Sec24p_Erv29p_Bet1p_Bos1p_complex Pre budding complex forming for soluble proteins (YDL126C_COPII_normal_ERGL1A_sec_Sec12p_Sar1p_Sec23p_Sec24p_Erv29p_Bet1p_Bos1p_complex)
   H2O + GTP + YDL126C => H+ + phosphate + GDP + YDL126C_COP_coated  (endoplasmic reticulum)

10497. YDL126C Mature (YDL126C_Mature)
   YDL126C => YDL126C_mature  (Golgi)

10498. YDL126C_mature_GLER3_final demand (YDL126C_GLER3_Final_demand)
   YDL126C_mature => YDL126C_folding  (endoplasmic reticulum)

10499. YDL145C ERAD misfold sec Kar2p complex (YDL145C_misfold_ERAD_sec_Kar2p_complex)
   30 H2O + 30 ATP + YDL145C => 30 H+ + 30 phosphate + 30 ADP + YDL145C_misf  (endoplasmic reticulum)

10500. YDL145C_ERAD2B
   YDL145C_misf => YDL145C_misf_G1  (endoplasmic reticulum)

10501. YDL145C_ER no real function3 (YDL145C_ERAD3B)
   YDL145C_misf_G1 => YDL145C_misf_G2  (endoplasmic reticulum)

10502. YDL145C_ER no real function4 (YDL145C_ERAD4B)
   YDL145C_misf_G2 => YDL145C_misf_G3  (endoplasmic reticulum)

10503. YDL145C_GPImisfoldII (YDL145C_ERAD5B)
   YDL145C_misf_G3 => YDL145C_misf_G4  (endoplasmic reticulum)